One subsystem of filtered-Reactions.tbl (DriesClose/Validation-PaRMMoSaHN), a genome-scale metabolic model of an organism or community that the file does not name: 24 reactions and 4 genes.

- 2 Acetyl-CoA <-> CoA + Acetoacetyl-CoA in the cytosol. Acetyl-CoA:acetyl-CoA C-acetyltransferase (EC 2.3.1.16, 2.3.1.9), encoded by BCPNCO_14705 or BCPNCO_19510.
- NAD + (S)-3-Hydroxybutyryl-CoA <-> H+ + NADH + Acetoacetyl-CoA in the cytosol. (S)-3-Hydroxybutanoyl-CoA:NAD+ oxidoreductase (EC 1.1.1.35), encoded by BCPNCO_13885.
- Acetyl-CoA + Butyryl-CoA <-> CoA + 3-Oxohexanoyl-CoA in the cytosol. butanoyl-CoA:acetyl-CoA C-butanoyltransferase (EC 2.3.1.9, 2.3.1.16), encoded by BCPNCO_14705 or BCPNCO_19510.
- NAD + (S)-Hydroxyhexanoyl-CoA <-> H+ + NADH + 3-Oxohexanoyl-CoA in the cytosol. (S)-Hydroxyhexanoyl-CoA:NAD+ oxidoreductase (EC 1.1.1.35), encoded by BCPNCO_13885.
- (S)-3-Hydroxybutyryl-CoA <-> H2O + Crotonyl-CoA in the cytosol. (S)-3-Hydroxybutanoyl-CoA hydro-lyase (EC 4.2.1.150), encoded by BCPNCO_13905.
- (R)-3-Hydroxybutanoyl-CoA <-> H2O + Crotonyl-CoA in the cytosol. (3R)-3-Hydroxybutanoyl-CoA hydro-lyase (EC 4.2.1.150), encoded by BCPNCO_13905.
- H2O + H+ + Crotonyl-CoA <-> 3-Hydroxybutanoyl-CoA in the cytosol. rxn03874 (EC 4.2.1.150), encoded by BCPNCO_13905.
- NAD + (S)-3-Hydroxyhexadecanoyl-CoA <-> H+ + NADH + 3-Oxopalmitoyl-CoA in the cytosol. (S)-3-Hydroxyhexadecanoyl-CoA:NAD+ oxidoreductase (EC 1.1.1.35), encoded by BCPNCO_13885.
- NAD + (S)-3-Hydroxydodecanoyl-CoA <-> H+ + NADH + 3-Oxododecanoyl-CoA in the cytosol. (S)-3-Hydroxydodecanoyl-CoA:NAD+ oxidoreductase (EC 1.1.1.35), encoded by BCPNCO_13885.
- NAD + (S)-Hydroxydecanoyl-CoA <-> H+ + NADH + 3-Oxodecanoyl-CoA in the cytosol. (S)-Hydroxydecanoyl-CoA:NAD+ oxidoreductase (EC 1.1.1.35), encoded by BCPNCO_13885.
- NAD + (S)-Hydroxyoctanoyl-CoA <-> H+ + NADH + 3-Oxooctanoyl-CoA in the cytosol. (S)-Hydroxyoctanoyl-CoA:NAD+ oxidoreductase (EC 1.1.1.35), encoded by BCPNCO_13885.
- NAD + 3alpha,7alpha,24-Trihydroxy-5beta-cholestanoyl-CoA <-> H+ + NADH + 3alpha,7alpha-Dihydroxy-5beta-24-oxocholestanoyl-CoA in the cytosol. 3alpha,7alpha,24-trihydroxy-5beta-cholestanoyl-CoA:NAD+ oxidoreductase (EC 1.1.1.35), encoded by BCPNCO_13885.
- NAD + 3alpha,7alpha,12alpha,24-Tetrahydroxy-5beta-cholestanoyl-CoA <-> H+ + NADH + 3alpha,7alpha,12alpha-Trihydroxy-5beta-24-oxocholestanoyl-CoA in the cytosol. 3alpha,7alpha,12alpha,24-tetrahydroxy-5beta-cholestanoyl-CoA:NAD+ oxidoreductase (EC 1.1.1.35), encoded by BCPNCO_13885.
- NAD + (24R,25R)-3alpha,7alpha,12alpha,24-Tetrahydroxy-5beta-cholestan-26- oyl-CoA <-> H+ + NADH + 3alpha,7alpha,12alpha-Trihydroxy-5beta-24-oxocholestanoyl-CoA in the cytosol. 3alpha,7alpha,12alpha,24-tetrahydroxy-5beta-cholestanoyl-CoA:NAD+ oxidoreductase (EC 1.1.1.35), encoded by BCPNCO_13885.
- NAD + (Hydroxymethylphenyl)succinyl-CoA <-> H+ + NADH + Benzoylsuccinyl-CoA in the cytosol. (3S)-3-Hydroxyacyl-CoA:NAD+ oxidoreductase (EC 1.1.1.35), encoded by BCPNCO_13885.
- H+ + NADH + 3-Oxoadipyl-CoA -> NAD + (3S)-3-Hydroxyadipyl-CoA in the cytosol. (S)-3-hydroxyacyl-CoA:NAD+ oxidoreductase (EC 1.1.1.35), encoded by BCPNCO_13885.
- NAD + (S)-3-Hydroxyacyl-CoA <-> H+ + NADH + 3-Oxoacyl-CoA in the cytosol. (3S)-3-Hydroxyacyl-CoA:NAD+ oxidoreductase (EC 1.1.1.35), encoded by BCPNCO_13885.
- H+ + NADH + 3-Oxotetradecanoyl-CoA -> NAD + (S)-3-Hydroxytetradecanoyl-CoA in the cytosol. (S)-3-Hydroxytetradecanoyl-CoA:NAD+ oxidoreductase (EC 1.1.1.35), encoded by BCPNCO_13885.
- NAD + 3-Hydroxy-OPC8-CoA <-> H+ + NADH + 3-Oxo-OPC8-CoA in the cytosol. rxn07680 (EC 1.1.1.35), encoded by BCPNCO_13885.
- NAD + 3-Hydroxy-OPC6-CoA <-> H+ + NADH + 3-Oxo-OPC6-CoA in the cytosol. rxn07684 (EC 1.1.1.35), encoded by BCPNCO_13885.
- NAD + 3-Hydroxy-OPC4-CoA <-> H+ + NADH + 3-Oxo-OPC4-CoA in the cytosol. rxn07688 (EC 1.1.1.35), encoded by BCPNCO_13885.
- NAD + 3-Hydroxy-5-methylhex-4-enoyl-CoA <-> H+ + NADH + 5-Methyl-3-oxo-4-hexenoyl-CoA in the cytosol. 3-hydroxy-5-methylhex-4-enoyl-CoA:NAD+ oxidoreductase (EC 1.1.1.35), encoded by BCPNCO_13885.
- NAD + (S)-3-Hydroxyoctadecanoyl-CoA -> H+ + NADH + 3-Oxostearoyl-CoA in the cytosol. 3-hydroxyacyl-CoA dehydrogenase (3-oxooctadecanoyl-CoA) (EC 1.1.1.35), encoded by BCPNCO_13885.
- NAD + (2R)-3-hydroxy-2-methylpropanoate <-> H+ + NADH + (2S)-2-methyl-3-oxopropanoate in the cytosol. 3-Hydroxy-2-methylpropanoate:NAD+ oxidoreductase (EC 1.1.1.35), encoded by BCPNCO_13885.

Genes: BCPNCO_14705, BCPNCO_19510, BCPNCO_13885, BCPNCO_13905

Subsystem: glutaryl-CoA degradation